AGORA2 Helicobacter pylori Puno120: NAD metabolism
Organism: Helicobacter pylori Puno120
15 reactions and 13 genes.
Reactions are grouped by the subsystem they have in other AGORA2 strains.

1. L-aspartate oxidase (ASPO5), EC 1.4.3.16
   L-aspartate + Fumarate => H+ + Iminoaspartate + Succinate  (cytoplasm)

2. quinolinate synthase (QULNS), EC 4.1.99.-
   Dihydroxyacetone phosphate + Iminoaspartate => 2 H2O + phosphate + quinolinate(2-)  (cytoplasm)
   Genes: 1055528.4.1323.peg

3. Nicotinate-Nucleotide Diphosphorylase (Carboxylating) (NNDPR), EC 2.4.2.19
   2 H+ + 5-Phospho-alpha-D-ribose 1-diphosphate + quinolinate(2-) => CO2 + Nicotinate D-ribonucleotide + Diphosphate  (cytoplasm)
   Genes: 1055528.4.1322.peg

4. Nicotinate-Nucleotide Adenylyltransferase (NNATr), EC 2.7.7.1, 2.7.7.18
   ATP + H+ + Nicotinate D-ribonucleotide => Deamino-NAD+ + Diphosphate  (cytoplasm)
   Genes: 1055528.4.1302_4.peg

5. NAD synthase (nh3) (NADS1), EC 6.3.1.5, 6.3.5.1
   ATP + Deamino-NAD+ + Ammonium => AMP + H+ + NAD+ + Diphosphate  (cytoplasm)
   Genes: 1055528.4.331.peg

6. Deamino-NAD+ Nucleotidohydrolase (r0584), EC 3.6.1.9
   Deamino-NAD+ + H2O <=> AMP + 2 H+ + Nicotinate D-ribonucleotide  (cytoplasm)
   Genes: WP_000708926.1

7. Nicotinate-nucleotide dimethylbenzimidazole phosphoribosyltransferase (NNDMBRT), EC 2.4.2.21
   5,6-Dimethylbenzimidazole + Nicotinate D-ribonucleotide => N1-(5-Phospho-alpha-D-ribosyl)-5,6-dimethylbenzimidazole + H+ + Nicotinate  (cytoplasm)

8. NAPRTase (NAPRT), EC 2.4.2.11
   H+ + Nicotinate + 5-Phospho-alpha-D-ribose 1-diphosphate => Nicotinate D-ribonucleotide + Diphosphate  (cytoplasm)
   Genes: WP_000559486.1

9. nucleotide phosphatase (NP1_r), EC 2.4.2.1
   H+ + Nicotinate + alpha-D-Ribose 1-phosphate <=> Nicotinate D-ribonucleoside + phosphate  (cytoplasm)
   Genes: HPPN120_RS05540 or WP_000922942.1 or WP_000187688.1 or WP_000725412.1

10. NAD diphosphatase (NADDP), EC 3.6.1.22, 3.6.1.9
   H2O + NAD+ => AMP + 2 H+ + NMN  (cytoplasm)
   Genes: WP_000708926.1

11. nicotinamide-nucleotide adenylyltransferase (NMNAT), EC 2.7.7.1, 2.7.7.18
   ATP + H+ + NMN => NAD+ + Diphosphate  (cytoplasm)
   Genes: HPPN120_RS06355

12. NMN phosphatase (NMNPH), EC 3.1.3.2
   ADP + H+ + NMN => ATP + N-Ribosylnicotinamide  (cytoplasm)
   Genes: HPPN120_RS01770

13. Purine-Nucleoside Phosphorylase (PNP), EC 2.4.2.-, 2.4.2.1
   phosphate + N-Ribosylnicotinamide <=> H+ + Nicotinamide + alpha-D-Ribose 1-phosphate  (cytoplasm)
   Genes: HPPN120_RS05540 or WP_000187688.1 or WP_000725412.1 or WP_000922942.1

14. NAD Kinase (NADK), EC 2.7.1.23
   ATP + NAD+ => ADP + H+ + NADP+  (cytoplasm)
   Genes: HPPN120_RS07425

15. NAD kinase (dTTP) (NADK2), EC 2.7.1.23
   dTTP + NAD+ => dTDP + H+ + NADP+  (cytoplasm)
   Genes: HPPN120_RS07425